Arginine and proline metabolism in Shewanella mangrovi
Subsystem of 1515746.3 (emmamglass/ProbioticsAndWomensHealth), a genome-scale metabolic model of Shewanella mangrovi. It holds 33 reactions and 38 genes.
The model file names no subsystems; reactions are grouped by the subsystem or pathway that their identifiers have in BiGG, VMH, KEGG or MetaCyc, so a group may be only a fragment of its pathway.
Identifiers like apra:G3A50_21160 are KEGG genes, often of other species, which seem to stand in for this genome's matching genes.

1. Proline Racemase, EC 5.1.1.4
   L-Proline => D-Proline  (cytosol)
   Genes: apra:G3A50_21160

2. 4-Guanidinobutanamide amidohydrolase, EC 3.5.1.4
   4-Guanidinobutanamide + H2O => 4-Guanidinobutanoate + NH3  (cytosol)
   Genes: lagg:B0E33_10030 or vei:Veis_0353

3. N-Succinyl-L-Glutamate 5-Semialdehyde:Nad+ Oxidoreductase, EC 1.2.1.-, 1.2.1.71
   N-Succinyl-L-glutamate 5-semialdehyde + H2O + NAD <=> NADH + 2 H+ + N-Succinyl-L-glutamate  (cytosol)
   Genes: salg:BS332_10690

4. N-Succinyl-L-Glutamate Amidohydrolase, EC 3.5.1.96
   N-Succinyl-L-glutamate + H2O <=> L-Glutamate + Succinate  (cytosol)
   Genes: sfr:Sfri_1934

5. Amino-Acid N-Acetyltransferase, EC 2.3.1.1
   Acetyl-CoA + L-Glutamate => N-Acetyl-L-glutamate + CoA + H+  (cytosol)
   Genes: hth:HTH_0376 or salg:BS332_09345

6. ACETYLGLUTKIN-RXN, EC 2.7.2.8
   ATP + N-Acetyl-L-glutamate <=> n-acetylglutamyl-phosphate + ADP  (cytosol)
   Genes: salg:BS332_05790

7. N-Acetyl-G-Glutamyl-Phosphate Reductase, Irreversible, Mitochondrial, EC 1.2.1.38
   NADPH + H+ + n-acetylglutamyl-phosphate <=> NADP + Phosphate + 2-Acetamido-5-oxopentanoate  (cytosol)
   Genes: shp:Sput200_4029

8. 2-N-acetyl-L-ornithine:2-oxoglutarate 5-aminotransferase, EC 2.6.1.11
   N-Acetylornithine + 2-Oxoglutarate <=> 2-Acetamido-5-oxopentanoate + L-Glutamate  (cytosol)
   Genes: salg:BS332_10680

9. L-Glutamate 5-semialdehyde:NAD+ oxidoreductase, EC 1.2.1.88, 1.5.1.12
   H2O + NAD + L-Glutamate5-semialdehyde <=> NADH + L-Glutamate + 2 H+  (cytosol)
   Genes: salg:BS332_11305

10. ATP-L-glutamate 5-phosphotransferase, EC 2.7.2.11
   ATP + L-Glutamate <=> ADP + L-Glutamyl 5-phosphate  (cytosol)
   Genes: salg:BS332_12815 or salg:BS332_10040

11. Glutamate-5-Semialdehyde Dehydrogenase, Glyoxysome, EC 1.2.1.41
   L-Glutamyl 5-phosphate + NADPH + H+ => L-Glutamate5-semialdehyde + NADP + Phosphate  (cytosol)
   Genes: salg:BS332_10035 or saz:Sama_2515

12. L-erythro-4-Hydroxyglutamate:2-oxoglutarate aminotransferase, EC 2.6.1.1, 2.6.1.23
   (2S,4R)-2-amino-4-hydroxypentanedioate + 2-Oxoglutarate <=> (2R)-2-hydroxy-4-oxopentanedioate + L-Glutamate  (cytosol)
   Genes: sbj:CF168_10820

13. 1-pyrroline-5-carboxylate reductase, EC 1.5.1.2
   NADP + L-Proline <=> 1-Pyrroline-5-carboxylate + NADPH + 2 H+  (cytosol)
   Genes: smai:EXU30_03675 or fpla:A4U99_07255 or aka:TKWG_11425

14. 1-pyrroline-5-carboxylate reductase, EC 1.5.1.2
   NAD + L-Proline <=> NADH + 2 H+ + 1-Pyrroline-5-carboxylate  (cytosol)
   Genes: smai:EXU30_03675 or fpla:A4U99_07255 or aka:TKWG_11425

15. HPROa, EC 1.5.1.2
   trans-4-Hydroxy-L-proline + NAD <=> 3-Hydroxy-L-1-pyrroline-5-carboxylate + NADH + 2 H+  (cytosol)
   Genes: smai:EXU30_03675 or fpla:A4U99_07255 or aka:TKWG_11425

16. L-hydroxyproline dehydrogenase (NADP), EC 1.5.1.2
   NADP + trans-4-Hydroxy-L-proline <=> NADPH + 2 H+ + 3-Hydroxy-L-1-pyrroline-5-carboxylate  (cytosol)
   Genes: smai:EXU30_03675 or fpla:A4U99_07255 or aka:TKWG_11425

17. L-erythro-4-Hydroxyglutamate:NAD+ oxidoreductase, EC 1.5.1.12, 1.5.99.8
   4-Hydroxy-L-glutamate + NADH + 2 H+ <=> L-4-Hydroxyglutamatesemialdehyde + H2O + NAD  (cytosol)
   Genes: salg:BS332_11305

18. Urea-1-carboxylate amidohydrolase, EC 3.5.1.54
   Allophanate + H2O + 3 H+ => 2 CO2 + 2 NH3  (cytosol)
   Genes: ndp:E2C04_14660

19. Succinyl-Coa:L-Arginine N2-Succinyltransferase, EC 2.3.1.109
   L-Arginine + Succinyl-CoA => N2-Succinyl-L-arginine + CoA + H+  (cytosol)
   Genes: salg:BS332_10685

20. N2-Succinyl-L-Arginine Iminohydrolase (Decarboxylating), EC 2.6.1.69, 3.5.3.23
   2 H2O + 2 H+ + N2-Succinyl-L-arginine => N2-Succinyl-L-ornithine + CO2 + 2 NH3  (cytosol)
   Genes: shl:Shal_1604

21. Creatinine iminohydrolase, EC 3.5.4.1, 3.5.4.21
   Creatinine + H2O + H+ <=> N-Methylhydantoin + NH3  (cytosol)
   Genes: sfa:Sfla_2548

22. ARGINASE-RXN, EC 3.5.3.1
   H2O + L-Arginine <=> Urea + Ornithine  (cytosol)
   Genes: vfu:vfu_B01502

23. Carbamoyl-phosphate:L-ornithine carbamoyltransferase, EC 2.1.3.3
   Ornithine + Carbamoylphosphate => Citrulline + Phosphate + H+  (cytosol)
   Genes: rgn:RGna_12855 or salg:BS332_05785

24. N-acetyl-L-citrulline amidohydrolase, EC 3.5.1.16
   N-Acetyl-L-citrulline + H2O <=> Acetate + Citrulline  (cytosol)
   Genes: salg:BS332_05800

25. 2-N-acetyl-L-ornithine amidohydrolase, EC 3.5.1.14, 3.5.1.16
   H2O + N-Acetylornithine <=> Acetate + Ornithine  (cytosol)
   Genes: salg:BS332_05800

26. Ornithine Decarboxylase, EC 4.1.1.17
   Ornithine + H+ => Putrescine + CO2  (cytosol)
   Genes: amd:AMED_5536 or salg:BS332_04825

27. Acetyl-Coa:Putrescine N-Acetyltransferase, EC 2.3.1.57
   Acetyl-CoA + Putrescine => N-Acetylputrescine + CoA + H+  (cytosol)
   Genes: shl:Shal_1088 or rpm:RSPPHO_03269 or hmu:Hmuk_3105 or nac:AQV86_03820 or hme:HFX_1972

28. N4-Acetylaminobutanal:NAD+ oxidoreductase, EC 1.2.1.3
   N4-Acetylaminobutanal + H2O + NAD <=> 4-Acetamidobutanoate + NADH + 2 H+  (cytosol)
   Genes: sld:T261_0279

29. 4-Aminobutyraldehyde:NAD+ oxidoreductase, EC 1.2.1.3
   4-Aminobutanal + H2O + NADP <=> NADPH + 2 H+ + GABA  (cytosol)
   Genes: sld:T261_0279

30. 1-pyrroline dehydrogenase, EC 1.2.1.-, 1.2.1.19, 1.2.1.3
   H2O + NAD + 4-Aminobutanal <=> NADH + 2 H+ + GABA  (cytosol)
   Genes: sld:T261_0279

31. ARGDC, EC 4.1.1.19
   L-Arginine + H+ <=> CO2 + Agmatine  (cytosol)
   Genes: salg:BS332_17020

32. AGMATINE-DEIMINASE-RXN, EC 3.5.3.12
   Agmatine + H2O => NH3 + N-Carbamoylputrescine  (cytosol)
   Genes: sbp:Sbal223_1234

33. N-Carbamoylputrescine amidohydrolase, EC 3.5.1.53
   N-Carbamoylputrescine + H2O + 2 H+ => CO2 + NH3 + Putrescine  (cytosol)
   Genes: tau:Tola_0477

Genes: rgn:RGna_12855, salg:BS332_05785, apra:G3A50_21160, hth:HTH_0376, salg:BS332_09345, amd:AMED_5536, salg:BS332_04825, lagg:B0E33_10030, vei:Veis_0353, shl:Shal_1088, rpm:RSPPHO_03269, hmu:Hmuk_3105, nac:AQV86_03820, hme:HFX_1972, sfr:Sfri_1934, salg:BS332_05790, salg:BS332_10690, smai:EXU30_03675, fpla:A4U99_07255, aka:TKWG_11425, salg:BS332_10035, saz:Sama_2515, tau:Tola_0477, sbp:Sbal223_1234, salg:BS332_11305, ndp:E2C04_14660, salg:BS332_10680, salg:BS332_10685, shl:Shal_1604, sfa:Sfla_2548, vfu:vfu_B01502, shp:Sput200_4029, salg:BS332_12815, salg:BS332_10040, sld:T261_0279, salg:BS332_05800, salg:BS332_17020, sbj:CF168_10820